One subsystem of AGORA2 Escherichia coli KTE132, a genome-scale metabolic model of Escherichia coli KTE132, version 2.01: 133 reactions and 13 genes.

1. 10-methyl-trans-undec-2-enoyl-ACPNAD+ oxidoreductase (A-specific), EC 1.3.1.9
   10-methyl-trans-undec-2-enoyl-ACP + H+ + NADH => 10-methyl-undecanoyl-ACP + NAD+  (cytosol)
   Genes: A1YI_RS14425

2. 10-methyl-undecanoyl-ACPmalonyl-[acyl-carrier-protein] C-acyltransferase (decarboxylating), EC 2.3.1.41
   10-methyl-undecanoyl-ACP + H+ + Malonyl-[acyl-carrier protein] => 12-methyl-3-oxo-tridecanoyl-ACP + acyl carrier protein + CO2  (cytosol)
   Genes: A1YI_RS16000 and A1YI_RS16020

3. 12-methyl-3-oxo-tridecanoyl-ACPNADP+ oxidoreductase, EC 1.1.1.100
   12-methyl-3-oxo-tridecanoyl-ACP + H+ + NADPH <=> 12-methyl-3-hydroxy-tridecanoyl-ACP + NADP+  (cytosol)
   Genes: A1YI_RS16010 or A1YI_RS22515

4. Fatty-acyl-ACP synthase (n-C14:0ACP), reversed
   acyl carrier protein + CO2 + H2O + Myristoyl-ACP (n-C14:0ACP) + 2 NADP+ => Dodecanoyl-ACP (n-C12:0ACP) + 3 H+ + Malonyl-[acyl-carrier protein] + 2 NADPH  (cytosol)

5. 3-oxoacyl-[acyl-carrier-protein] synthase (n-C14:0), EC 2.3.1.41
   Dodecanoyl-ACP (n-C12:0ACP) + H+ + Malonyl-[acyl-carrier protein] => 3-Oxotetradecanoyl-[acyl-carrier protein] + acyl carrier protein + CO2  (cytosol)
   Genes: (A1YI_RS16000 and A1YI_RS16020) or A1YI_RS08735

6. 3-oxoacyl-[acyl-carrier-protein] reductase (n-C14:0), EC 1.1.1.100
   3-Oxotetradecanoyl-[acyl-carrier protein] + H+ + NADPH <=> (R)-3-Hydroxytetradecanoyl-[acyl-carrier protein] + NADP+  (cytosol)
   Genes: A1YI_RS16010 or A1YI_RS22515

7. 3-hydroxyacyl-[acyl-carrier-protein] dehydratase (n-C14:0), EC 4.2.1.59
   (R)-3-Hydroxytetradecanoyl-[acyl-carrier protein] => H2O + trans-Tetradec-2-enoyl-[acyl-carrier protein]  (cytosol)

8. enoyl-[acyl-carrier-protein] reductase (NADH) (n-C14:0), EC 1.3.1.9
   H+ + NADH + trans-Tetradec-2-enoyl-[acyl-carrier protein] => Myristoyl-ACP (n-C14:0ACP) + NAD+  (cytosol)
   Genes: A1YI_RS14425

9. 3-oxoacyl-[acyl-carrier-protein] synthase (n-C16:0), EC 2.3.1.41
   H+ + Malonyl-[acyl-carrier protein] + Myristoyl-ACP (n-C14:0ACP) => 3-Oxohexadecanoyl-[acyl-carrier protein] + acyl carrier protein + CO2  (cytosol)
   Genes: (A1YI_RS16000 and A1YI_RS16020) or A1YI_RS08735

10. 3-oxoacyl-[acyl-carrier-protein] reductase (n-C16:0), EC 1.1.1.100
   3-Oxohexadecanoyl-[acyl-carrier protein] + H+ + NADPH <=> R-3-hydroxypalmitoyl-[acyl-carrier protein] + NADP+  (cytosol)
   Genes: A1YI_RS22515 or A1YI_RS16010

11. 3-hydroxyacyl-[acyl-carrier-protein] dehydratase (n-C16:0), EC 4.2.1.59
   R-3-hydroxypalmitoyl-[acyl-carrier protein] => H2O + trans-Hexadec-2-enoyl-[acyl-carrier protein]  (cytosol)

12. enoyl-[acyl-carrier-protein] reductase (NADH) (n-C16:0), EC 1.3.1.9
   H+ + NADH + trans-Hexadec-2-enoyl-[acyl-carrier protein] => NAD+ + Palmitoyl-ACP (n-C16:0ACP)  (cytosol)
   Genes: A1YI_RS14425

13. 3-oxoacyl-[acyl-carrier-protein] synthase (n-C18:0), EC 2.3.1.41
   H+ + Malonyl-[acyl-carrier protein] + Palmitoyl-ACP (n-C16:0ACP) => 3-Oxooctadecanoyl-[acyl-carrier protein] + acyl carrier protein + CO2  (cytosol)
   Genes: A1YI_RS16020 and A1YI_RS16000

14. 3-oxoacyl-[acyl-carrier-protein] reductase (n-C18:0), EC 1.1.1.100
   3-Oxooctadecanoyl-[acyl-carrier protein] + H+ + NADPH <=> (R)-3-Hydroxyoctadecanoyl-[acyl-carrier protein] + NADP+  (cytosol)
   Genes: A1YI_RS22515 or A1YI_RS16010

15. 3-hydroxyacyl-[acyl-carrier-protein] dehydratase (n-C18:0), EC 4.2.1.59
   (R)-3-Hydroxyoctadecanoyl-[acyl-carrier protein] => H2O + trans-octadec-2-enoyl-[acyl-carrier protein]  (cytosol)

16. enoyl-[acyl-carrier-protein] reductase (NADH) (n-C18:0), EC 1.3.1.9
   H+ + NADH + trans-octadec-2-enoyl-[acyl-carrier protein] => NAD+ + Octadecanoyl-ACP (n-C18:0ACP)  (cytosol)
   Genes: A1YI_RS14425

17. 3-oxoacyl-[acyl-carrier-protein] synthase (n-C10:0), EC 2.3.1.41
   H+ + Malonyl-[acyl-carrier protein] + Octanoyl-ACP (n-C8:0ACP) => 3-Oxodecanoyl-[acyl-carrier protein] + acyl carrier protein + CO2  (cytosol)
   Genes: (A1YI_RS16000 and A1YI_RS16020) or A1YI_RS08735

18. 3-oxoacyl-[acyl-carrier-protein] reductase (n-C10:0), EC 1.1.1.100
   3-Oxodecanoyl-[acyl-carrier protein] + H+ + NADPH <=> (R)-3-Hydroxydecanoyl-[acyl-carrier protein] + NADP+  (cytosol)
   Genes: A1YI_RS16010 or A1YI_RS22515

19. 3-hydroxyacyl-[acyl-carrier-protein] dehydratase (n-C10:0), EC 4.2.1.59
   (R)-3-Hydroxydecanoyl-[acyl-carrier protein] => H2O + trans-Dec-2-enoyl-[acyl-carrier protein]  (cytosol)

20. enoyl-[acyl-carrier-protein] reductase (NADH) (n-C10:0), EC 1.3.1.9
   H+ + NADH + trans-Dec-2-enoyl-[acyl-carrier protein] => Decanoyl-ACP (n-C10:0ACP) + NAD+  (cytosol)
   Genes: A1YI_RS14425

21. 3-oxoacyl-[acyl-carrier-protein] synthase (n-C12:0), EC 2.3.1.41
   Decanoyl-ACP (n-C10:0ACP) + H+ + Malonyl-[acyl-carrier protein] => 3-Oxododecanoyl-[acyl-carrier protein] + acyl carrier protein + CO2  (cytosol)
   Genes: (A1YI_RS16020 and A1YI_RS16000) or A1YI_RS08735

22. 3-oxoacyl-[acyl-carrier-protein] reductase (n-C12:0), EC 1.1.1.100
   3-Oxododecanoyl-[acyl-carrier protein] + H+ + NADPH <=> (R)-3-Hydroxydodecanoyl-[acyl-carrier protein] + NADP+  (cytosol)
   Genes: A1YI_RS16010 or A1YI_RS22515

23. 3-hydroxyacyl-[acyl-carrier-protein] dehydratase (n-C12:0), EC 4.2.1.59
   (R)-3-Hydroxydodecanoyl-[acyl-carrier protein] => H2O + trans-Dodec-2-enoyl-[acyl-carrier protein]  (cytosol)

24. enoyl-[acyl-carrier-protein] reductase (NADH) (n-C12:0), EC 1.3.1.9
   H+ + NADH + trans-Dodec-2-enoyl-[acyl-carrier protein] => Dodecanoyl-ACP (n-C12:0ACP) + NAD+  (cytosol)
   Genes: A1YI_RS14425

25. 10-methyl-dodecanoyl-ACPmalonyl-[acyl-carrier-protein] C-acyltransferase (decarboxylating), EC 2.3.1.41
   10-methyl-dodecanoyl-ACP + H+ + Malonyl-[acyl-carrier protein] => 12-methyl-3-oxo-tetra-decanoyl-ACP + acyl carrier protein + CO2  (cytosol)
   Genes: A1YI_RS16020 and A1YI_RS16000

26. 12-methyl-3-oxo-tetra-decanoyl-ACPNADP+ oxidoreductase, EC 1.1.1.100
   12-methyl-3-oxo-tetra-decanoyl-ACP + H+ + NADPH <=> 12-methyl-3-hydroxy-tetra-decanoyl-ACP + NADP+  (cytosol)
   Genes: A1YI_RS16010 or A1YI_RS22515

27. 12-methyl-3-hydroxy-tetra-decanoyl-ACP hydro-lyase, EC 4.2.1.59
   12-methyl-3-hydroxy-tetra-decanoyl-ACP => 12-methyl-trans-tetra-dec-2-enoyl-ACP + H2O  (cytosol)

28. 12-methyl-trans-tetra-dec-2-enoyl-ACPNAD+ oxidoreductase (A-specific), EC 1.3.1.9
   12-methyl-trans-tetra-dec-2-enoyl-ACP + H+ + NADH => 12-methyl-tetra-decanoyl-ACP + NAD+  (cytosol)
   Genes: A1YI_RS14425

29. 12-methyl-tetra-decanoyl-ACPmalonyl-[acyl-carrier-protein] C-acyltransferase (decarboxylating), EC 2.3.1.41
   12-methyl-tetra-decanoyl-ACP + H+ + Malonyl-[acyl-carrier protein] => 14-methyl-3-oxo-hexa-decanoyl-ACP + acyl carrier protein + CO2  (cytosol)
   Genes: A1YI_RS16020 and A1YI_RS16000

30. 14-methyl-3-oxo-hexa-decanoyl-ACPNADP+ oxidoreductase, EC 1.1.1.100
   14-methyl-3-oxo-hexa-decanoyl-ACP + H+ + NADPH <=> 14-methyl-3-hydroxy-hexa-decanoyl-ACP + NADP+  (cytosol)
   Genes: A1YI_RS16010 or A1YI_RS22515

31. 14-methyl-3-hydroxy-hexa-decanoyl-ACP hydro-lyase, EC 4.2.1.59
   14-methyl-3-hydroxy-hexa-decanoyl-ACP => 14-methyl-trans-hexa-dec-2-enoyl-ACP + H2O  (cytosol)

32. 14-methyl-trans-hexa-dec-2-enoyl-ACPNAD+ oxidoreductase (A-specific), EC 1.3.1.9
   14-methyl-trans-hexa-dec-2-enoyl-ACP + H+ + NADH => 14-methyl-hexa-decanoyl-ACP + NAD+  (cytosol)
   Genes: A1YI_RS14425

33. 11-methyl-dodecanoyl-ACPmalonyl-[acyl-carrier-protein] C-acyltransferase (decarboxylating), EC 2.3.1.41
   11-methyl-dodecanoyl-ACP + H+ + Malonyl-[acyl-carrier protein] => 13-methyl-3-oxo-tetra-decanoyl-ACP + acyl carrier protein + CO2  (cytosol)
   Genes: A1YI_RS16020 and A1YI_RS16000

34. 13-methyl-3-oxo-tetra-decanoyl-ACPNADP+ oxidoreductase, EC 1.1.1.100
   13-methyl-3-oxo-tetra-decanoyl-ACP + H+ + NADPH <=> 13-methyl-3-hydroxy-tetra-decanoyl-ACP + NADP+  (cytosol)
   Genes: A1YI_RS16010 or A1YI_RS22515

35. 13-methyl-3-hydroxy-tetra-decanoyl-ACP hydro-lyase, EC 4.2.1.59
   13-methyl-3-hydroxy-tetra-decanoyl-ACP => 13-methyl-trans-tetra-dec-2-enoyl-ACP + H2O  (cytosol)

36. 13-methyl-trans-tetra-dec-2-enoyl-ACPNAD+ oxidoreductase (A-specific), EC 1.3.1.9
   13-methyl-trans-tetra-dec-2-enoyl-ACP + H+ + NADH => 13-methyl-tetra-decanoyl-ACP + NAD+  (cytosol)
   Genes: A1YI_RS14425

37. 13-methyl-tetra-decanoyl-ACPmalonyl-[acyl-carrier-protein] C-acyltransferase (decarboxylating), EC 2.3.1.41
   13-methyl-tetra-decanoyl-ACP + H+ + Malonyl-[acyl-carrier protein] => 15-methyl-3-oxo-hexa-decanoyl-ACP + acyl carrier protein + CO2  (cytosol)
   Genes: A1YI_RS16000 and A1YI_RS16020

38. 15-methyl-3-oxo-hexa-decanoyl-ACPNADP+ oxidoreductase, EC 1.1.1.100
   15-methyl-3-oxo-hexa-decanoyl-ACP + H+ + NADPH <=> 15-methyl-3-hydroxy-hexa-decanoyl-ACP + NADP+  (cytosol)
   Genes: A1YI_RS22515 or A1YI_RS16010

39. 15-methyl-3-hydroxy-hexa-decanoyl-ACP hydro-lyase, EC 4.2.1.59
   15-methyl-3-hydroxy-hexa-decanoyl-ACP => 15-methyl-trans-hexa-dec-2-enoyl-ACP + H2O  (cytosol)

40. 15-methyl-trans-hexa-dec-2-enoyl-ACPNAD+ oxidoreductase (A-specific), EC 1.3.1.9
   15-methyl-trans-hexa-dec-2-enoyl-ACP + H+ + NADH => 15-methyl-hexa-decanoyl-ACP + NAD+  (cytosol)
   Genes: A1YI_RS14425

41. 12-methyl-tridecanoyl-ACPmalonyl-[acyl-carrier-protein] C-acyltransferase (decarboxylating), EC 2.3.1.41
   12-methyl-tridecanoyl-ACP + H+ + Malonyl-[acyl-carrier protein] => 14-methyl-3-oxo-pentadecanoyl-ACP + acyl carrier protein + CO2  (cytosol)
   Genes: A1YI_RS16000 and A1YI_RS16020

42. 14-methyl-3-oxo-pentadecanoyl-ACPNADP+ oxidoreductase, EC 1.1.1.100
   14-methyl-3-oxo-pentadecanoyl-ACP + H+ + NADPH <=> 14-methyl-3-hydroxy-pentadecanoyl-ACP + NADP+  (cytosol)
   Genes: A1YI_RS22515 or A1YI_RS16010

43. 2-methylpropionyl-ACPmalonyl-[acyl-carrier-protein] C-acyltransferase (decarboxylating), EC 2.3.1.41
   2-methylpropionyl-ACP,isobutyryl-ACP + H+ + Malonyl-[acyl-carrier protein] => 4-methyl-3-oxo-pentanoyl-ACP + acyl carrier protein + CO2  (cytosol)
   Genes: A1YI_RS16000 and A1YI_RS16020

44. 4-methyl-3-oxo-pentanoyl-ACPNADP+ oxidoreductase, EC 1.1.1.100
   4-methyl-3-oxo-pentanoyl-ACP + H+ + NADPH <=> 4-methyl-3-hydroxy-pentanoyl-ACP + NADP+  (cytosol)
   Genes: A1YI_RS22515 or A1YI_RS16010

45. 3-methylbutanoyl-ACPmalonyl-[acyl-carrier-protein] C-acyltransferase (decarboxylating), EC 2.3.1.41
   3-methylbutanoyl-ACP,isovaleryl-ACP + H+ + Malonyl-[acyl-carrier protein] => 5-methyl-3-oxo-hexanoyl-ACP + acyl carrier protein + CO2  (cytosol)
   Genes: A1YI_RS16000 and A1YI_RS16020

46. 5-methyl-3-oxo-hexanoyl-ACPNADP+ oxidoreductase, EC 1.1.1.100
   5-methyl-3-oxo-hexanoyl-ACP + H+ + NADPH <=> 5-methyl-3-hydroxy-hexanoyl-ACP + NADP+  (cytosol)
   Genes: A1YI_RS22515 or A1YI_RS16010

47. 5-methyl-3-hydroxy-hexanoyl-ACP hydro-lyase, EC 4.2.1.59
   5-methyl-3-hydroxy-hexanoyl-ACP => 5-methyl-trans-hex-2-enoyl-ACP + H2O  (cytosol)

48. 5-methyl-trans-hex-2-enoyl-ACPNAD+ oxidoreductase (A-specific), EC 1.3.1.9
   5-methyl-trans-hex-2-enoyl-ACP + H+ + NADH => 5-methyl-hexanoyl-ACP + NAD+  (cytosol)
   Genes: A1YI_RS14425

49. 5-methyl-hexanoyl-ACPmalonyl-[acyl-carrier-protein] C-acyltransferase (decarboxylating), EC 2.3.1.41
   5-methyl-hexanoyl-ACP + H+ + Malonyl-[acyl-carrier protein] => 7-methyl-3-oxo-octanoyl-ACP + acyl carrier protein + CO2  (cytosol)
   Genes: A1YI_RS16020 and A1YI_RS16000

50. 7-methyl-3-oxo-octanoyl-ACPNADP+ oxidoreductase, EC 1.1.1.100
   7-methyl-3-oxo-octanoyl-ACP + H+ + NADPH <=> 7-methyl-3-hydroxy-octanoyl-ACP + NADP+  (cytosol)
   Genes: A1YI_RS16010 or A1YI_RS22515

51. 7-methyl-3-hydroxy-octanoyl-ACP hydro-lyase, EC 4.2.1.59
   7-methyl-3-hydroxy-octanoyl-ACP => 7-methyl-trans-oct-2-enoyl-ACP + H2O  (cytosol)

52. 7-methyl-trans-oct-2-enoyl-ACPNAD+ oxidoreductase (A-specific), EC 1.3.1.9
   7-methyl-trans-oct-2-enoyl-ACP + H+ + NADH => 7-methyl-octanoyl-ACP + NAD+  (cytosol)
   Genes: A1YI_RS14425

53. 7-methyl-octanoyl-ACPmalonyl-[acyl-carrier-protein] C-acyltransferase (decarboxylating), EC 2.3.1.41
   7-methyl-octanoyl-ACP + H+ + Malonyl-[acyl-carrier protein] => 9-methyl-3-oxo-decanoyl-ACP + acyl carrier protein + CO2  (cytosol)
   Genes: A1YI_RS16000 and A1YI_RS16020

54. 9-methyl-3-oxo-decanoyl-ACPNADP+ oxidoreductase, EC 1.1.1.100
   9-methyl-3-oxo-decanoyl-ACP + H+ + NADPH <=> 9-methyl-3-hydroxy-decanoyl-ACP + NADP+  (cytosol)
   Genes: A1YI_RS22515 or A1YI_RS16010

55. 9-methyl-3-hydroxy-decanoyl-ACP hydro-lyase, EC 4.2.1.59
   9-methyl-3-hydroxy-decanoyl-ACP => 9-methyl-trans-dec-2-enoyl-ACP + H2O  (cytosol)

56. 9-methyl-trans-dec-2-enoyl-ACPNAD+ oxidoreductase (A-specific), EC 1.3.1.9
   9-methyl-trans-dec-2-enoyl-ACP + H+ + NADH => 9-methyl-decanoyl-ACP + NAD+  (cytosol)
   Genes: A1YI_RS14425

57. 9-methyl-decanoyl-ACPmalonyl-[acyl-carrier-protein] C-acyltransferase (decarboxylating), EC 2.3.1.41
   9-methyl-decanoyl-ACP + H+ + Malonyl-[acyl-carrier protein] => 11-methyl-3-oxo-dodecanoyl-ACP + acyl carrier protein + CO2  (cytosol)
   Genes: A1YI_RS16020 and A1YI_RS16000

58. 11-methyl-3-oxo-dodecanoyl-ACPNADP+ oxidoreductase, EC 1.1.1.100
   11-methyl-3-oxo-dodecanoyl-ACP + H+ + NADPH <=> 11-methyl-3-hydroxy-dodecanoyl-ACP + NADP+  (cytosol)
   Genes: A1YI_RS22515 or A1YI_RS16010

59. 11-methyl-3-hydroxy-dodecanoyl-ACP hydro-lyase, EC 4.2.1.59
   11-methyl-3-hydroxy-dodecanoyl-ACP => 11-methyl-trans-dodec-2-enoyl-ACP + H2O  (cytosol)

60. 11-methyl-trans-dodec-2-enoyl-ACPNAD+ oxidoreductase (A-specific), EC 1.3.1.9
   11-methyl-trans-dodec-2-enoyl-ACP + H+ + NADH => 11-methyl-dodecanoyl-ACP + NAD+  (cytosol)
   Genes: A1YI_RS14425

61. 4-methyl-3-oxo-hexanoyl-ACPmalonyl-[acyl-carrier-protein] C-acyltransferase (decarboxylating), EC 2.3.1.41
   2-methylbutanoyl-ACP,2-methylbutyryl-ACP + H+ + Malonyl-[acyl-carrier protein] => 4-methyl-3-oxo-hexanoyl-ACP + acyl carrier protein + CO2  (cytosol)
   Genes: A1YI_RS16000 and A1YI_RS16020

62. 4-methyl-3-oxo-hexanoyl-ACPNADP+ oxidoreductase, EC 1.1.1.100
   4-methyl-3-oxo-hexanoyl-ACP + H+ + NADPH <=> 4-methyl-3-hydroxy-hexanoyl-ACP + NADP+  (cytosol)
   Genes: A1YI_RS22515 or A1YI_RS16010

63. 4-methyl-3-hydroxy-hexanoyl-ACP hydro-lyase, EC 4.2.1.59
   4-methyl-3-hydroxy-hexanoyl-ACP => 4-methyl-trans-hex-2-enoyl-ACP + H2O  (cytosol)

64. 4-methyl-trans-hex-2-enoyl-ACPNAD+ oxidoreductase (A-specific), EC 1.3.1.9
   4-methyl-trans-hex-2-enoyl-ACP + H+ + NADH => 4-methyl-hexanoyl-ACP + NAD+  (cytosol)
   Genes: A1YI_RS14425

65. 4-methyl-hexanoyl-ACPmalonyl-[acyl-carrier-protein] C-acyltransferase (decarboxylating), EC 2.3.1.41
   4-methyl-hexanoyl-ACP + H+ + Malonyl-[acyl-carrier protein] => 6-methyl-3-oxo-octanoyl-ACP + acyl carrier protein + CO2  (cytosol)
   Genes: A1YI_RS16000 and A1YI_RS16020

66. 6-methyl-3-oxo-octanoyl-ACPNADP+ oxidoreductase, EC 1.1.1.100
   6-methyl-3-oxo-octanoyl-ACP + H+ + NADPH <=> 6-methyl-3-hydroxy-octanoyl-ACP + NADP+  (cytosol)
   Genes: A1YI_RS16010 or A1YI_RS22515

67. 6-methyl-3-hydroxy-octanoyl-ACP hydro-lyase, EC 4.2.1.59
   6-methyl-3-hydroxy-octanoyl-ACP => 6-methyl-trans-oct-2-enoyl-ACP + H2O  (cytosol)

68. 6-methyl-trans-oct-2-enoyl-ACPNAD+ oxidoreductase (A-specific), EC 1.3.1.9
   6-methyl-trans-oct-2-enoyl-ACP + H+ + NADH => 6-methyl-octanoyl-ACP + NAD+  (cytosol)
   Genes: A1YI_RS14425

69. 6-methyl-octanoyl-ACPmalonyl-[acyl-carrier-protein] C-acyltransferase (decarboxylating), EC 2.3.1.41
   6-methyl-octanoyl-ACP + H+ + Malonyl-[acyl-carrier protein] => 8-methyl-3-oxo-decanoyl-ACP + acyl carrier protein + CO2  (cytosol)
   Genes: A1YI_RS16020 and A1YI_RS16000

70. 8-methyl-3-oxo-decanoyl-ACPNADP+ oxidoreductase, EC 1.1.1.100
   8-methyl-3-oxo-decanoyl-ACP + H+ + NADPH <=> 8-methyl-3-hydroxy-decanoyl-ACP + NADP+  (cytosol)
   Genes: A1YI_RS22515 or A1YI_RS16010

71. 8-methyl-3-hydroxy-decanoyl-ACP hydro-lyase, EC 4.2.1.59
   8-methyl-3-hydroxy-decanoyl-ACP => 8-methyl-trans-dec-2-enoyl-ACP + H2O  (cytosol)

72. 8-methyl-trans-dec-2-enoyl-ACPNAD+ oxidoreductase (A-specific), EC 1.3.1.9
   8-methyl-trans-dec-2-enoyl-ACP + H+ + NADH => 8-methyl-decanoyl-ACP + NAD+  (cytosol)
   Genes: A1YI_RS14425

73. 8-methyl-decanoyl-ACPmalonyl-[acyl-carrier-protein] C-acyltransferase (decarboxylating), EC 2.3.1.41
   8-methyl-decanoyl-ACP + H+ + Malonyl-[acyl-carrier protein] => 10-methyl-3-oxo-dodecanoyl-ACP + acyl carrier protein + CO2  (cytosol)
   Genes: A1YI_RS16020 and A1YI_RS16000

74. 10-methyl-3-oxo-dodecanoyl-ACPNADP+ oxidoreductase, EC 1.1.1.100
   10-methyl-3-oxo-dodecanoyl-ACP + H+ + NADPH <=> 10-methyl-3-hydroxy-dodecanoyl-ACP + NADP+  (cytosol)
   Genes: A1YI_RS22515 or A1YI_RS16010

75. 10-methyl-3-hydroxy-dodecanoyl-ACP hydro-lyase, EC 4.2.1.59
   10-methyl-3-hydroxy-dodecanoyl-ACP => 10-methyl-trans-dodec-2-enoyl-ACP + H2O  (cytosol)

76. 10-methyl-trans-dodec-2-enoyl-ACPNAD+ oxidoreductase (A-specific), EC 1.3.1.9
   10-methyl-trans-dodec-2-enoyl-ACP + H+ + NADH => 10-methyl-dodecanoyl-ACP + NAD+  (cytosol)
   Genes: A1YI_RS14425

77. 4-methyl-pentanoyl-ACPmalonyl-[acyl-carrier-protein] C-acyltransferase (decarboxylating), EC 2.3.1.41
   4-methyl-pentanoyl-ACP + H+ + Malonyl-[acyl-carrier protein] => 6-methyl-3-oxo-heptanoyl-ACP + acyl carrier protein + CO2  (cytosol)
   Genes: A1YI_RS16020 and A1YI_RS16000

78. 6-methyl-3-oxo-heptanoyl-ACPNADP+ oxidoreductase, EC 1.1.1.100
   6-methyl-3-oxo-heptanoyl-ACP + H+ + NADPH <=> 6-methyl-3-hydroxy-heptanoyl-ACP + NADP+  (cytosol)
   Genes: A1YI_RS16010 or A1YI_RS22515

79. 3-oxoacyl-[acyl-carrier-protein] synthase (n-C6:0), EC 2.3.1.41
   Butyryl-ACP (n-C4:0ACP) + H+ + Malonyl-[acyl-carrier protein] => 3-Oxohexanoyl-[acyl-carrier protein] + acyl carrier protein + CO2  (cytosol)
   Genes: (A1YI_RS16000 and A1YI_RS16020) or A1YI_RS08735

80. 3-oxoacyl-[acyl-carrier-protein] reductase (n-C6:0), EC 1.1.1.100
   3-Oxohexanoyl-[acyl-carrier protein] + H+ + NADPH <=> (R)-3-Hydroxyhexanoyl-[acyl-carrier protein] + NADP+  (cytosol)
   Genes: A1YI_RS22515 or A1YI_RS16010

81. 3-hydroxyacyl-[acyl-carrier-protein] dehydratase (n-C6:0), EC 4.2.1.59
   (R)-3-Hydroxyhexanoyl-[acyl-carrier protein] => H2O + trans-Hex-2-enoyl-[acyl-carrier protein]  (cytosol)

82. enoyl-[acyl-carrier-protein] reductase (NADH) (n-C6:0), EC 1.3.1.9
   H+ + NADH + trans-Hex-2-enoyl-[acyl-carrier protein] => Hexanoyl-ACP (n-C6:0ACP) + NAD+  (cytosol)
   Genes: A1YI_RS14425

83. 3-oxoacyl-[acyl-carrier-protein] synthase (n-C8:0), EC 2.3.1.41
   H+ + Hexanoyl-ACP (n-C6:0ACP) + Malonyl-[acyl-carrier protein] => 3-Oxooctanoyl-[acyl-carrier protein] + acyl carrier protein + CO2  (cytosol)
   Genes: (A1YI_RS16020 and A1YI_RS16000) or A1YI_RS08735

84. 3-oxoacyl-[acyl-carrier-protein] reductase (n-C8:0), EC 1.1.1.100
   3-Oxooctanoyl-[acyl-carrier protein] + H+ + NADPH <=> (R)-3-Hydroxyoctanoyl-[acyl-carrier protein] + NADP+  (cytosol)
   Genes: A1YI_RS22515 or A1YI_RS16010

85. 3-hydroxyacyl-[acyl-carrier-protein] dehydratase (n-C8:0), EC 4.2.1.59
   (R)-3-Hydroxyoctanoyl-[acyl-carrier protein] => H2O + trans-Oct-2-enoyl-[acyl-carrier protein]  (cytosol)

86. enoyl-[acyl-carrier-protein] reductase (NADH) (n-C8:0), EC 1.3.1.9
   H+ + NADH + trans-Oct-2-enoyl-[acyl-carrier protein] => NAD+ + Octanoyl-ACP (n-C8:0ACP)  (cytosol)
   Genes: A1YI_RS14425

87. 6-methyl-heptanoyl-ACPmalonyl-[acyl-carrier-protein] C-acyltransferase (decarboxylating), EC 2.3.1.41
   6-methyl-heptanoyl-ACP + H+ + Malonyl-[acyl-carrier protein] => 8-methyl-3-oxo-nonanoyl-ACP + acyl carrier protein + CO2  (cytosol)
   Genes: A1YI_RS16000 and A1YI_RS16020

88. 8-methyl-3-oxo-nonanoyl-ACPNADP+ oxidoreductase, EC 1.1.1.100
   8-methyl-3-oxo-nonanoyl-ACP + H+ + NADPH <=> 8-methyl-3-hydroxy-nonanoyl-ACP + NADP+  (cytosol)
   Genes: A1YI_RS22515 or A1YI_RS16010

89. 8-methyl-nonanoyl-ACPmalonyl-[acyl-carrier-protein] C-acyltransferase (decarboxylating), EC 2.3.1.41
   8-methyl-nonanoyl-ACP + H+ + Malonyl-[acyl-carrier protein] => 10-methyl-3-oxo-undecanoyl-ACP + acyl carrier protein + CO2  (cytosol)
   Genes: A1YI_RS16020 and A1YI_RS16000

90. 10-methyl-3-oxo-undecanoyl-ACPNADP+ oxidoreductase, EC 1.1.1.100
   10-methyl-3-oxo-undecanoyl-ACP + H+ + NADPH <=> 10-methyl-3-hydroxy-undecanoyl-ACP + NADP+  (cytosol)
   Genes: A1YI_RS22515 or A1YI_RS16010

91. beta-ketoacyl-ACP synthase, EC 2.3.1.41
   Acetyl-ACP + H+ + Malonyl-[acyl-carrier protein] => acyl carrier protein + Acetoacetyl-ACP + CO2  (cytosol)
   Genes: (A1YI_RS16020 and A1YI_RS16000) or A1YI_RS08735

92. 3-oxoacyl-[acyl-carrier-protein] reductase (n-C4:0), EC 1.1.1.100
   Acetoacetyl-ACP + H+ + NADPH <=> (3R)-3-Hydroxyacyl-[acyl-carrier protein] + NADP+  (cytosol)
   Genes: A1YI_RS22515 or A1YI_RS16010

93. 3-hydroxyacyl-[acyl-carrier-protein] dehydratase (n-C4:0), EC 4.2.1.59
   (3R)-3-Hydroxyacyl-[acyl-carrier protein] => But-2-enoyl-[acyl-carrier protein] + H2O  (cytosol)

94. enoyl-[acyl-carrier-protein] reductase (NADH) (n-C4:0), EC 1.3.1.9
   But-2-enoyl-[acyl-carrier protein] + H+ + NADH => Butyryl-ACP (n-C4:0ACP) + NAD+  (cytosol)
   Genes: A1YI_RS14425

95. 12-methyl-trans-tridec-2-enoyl-ACPNAD+ oxidoreductase (A-specific), EC 1.3.1.9
   12-methyl-trans-tridec-2-enoyl-ACP + H+ + NADH => 12-methyl-tridecanoyl-ACP + NAD+  (cytosol)
   Genes: A1YI_RS14425

96. 14-methyl-trans-pentadec-2-enoyl-ACPNAD+ oxidoreductase (A-specific), EC 1.3.1.9
   14-methyl-trans-pentadec-2-enoyl-ACP + H+ + NADH => 14-methyl-pentadecanoyl-ACP + NAD+  (cytosol)
   Genes: A1YI_RS14425

97. 4-methyl-trans-pent-2-enoyl-ACPNAD+ oxidoreductase (A-specific), EC 1.3.1.9
   4-methyl-trans-pent-2-enoyl-ACP + H+ + NADH => 4-methyl-pentanoyl-ACP + NAD+  (cytosol)
   Genes: A1YI_RS14425

98. 6-methyl-trans-hept-2-enoyl-ACPNAD+ oxidoreductase (A-specific), EC 1.3.1.9
   6-methyl-trans-hept-2-enoyl-ACP + H+ + NADH => 6-methyl-heptanoyl-ACP + NAD+  (cytosol)
   Genes: A1YI_RS14425

99. 8-methyl-trans-non-2-enoyl-ACPNAD+ oxidoreductase (A-specific), EC 1.3.1.9
   8-methyl-trans-non-2-enoyl-ACP + H+ + NADH => 8-methyl-nonanoyl-ACP + NAD+  (cytosol)
   Genes: A1YI_RS14425

100. 3-hydroxyacyl-CoA dehydratase (3-hydroxyisobutyryl-CoA), EC 4.2.1.17
   2-Methylprop-2-enoyl-CoA + H2O => (S)-3-Hydroxyisobutyryl-CoA  (cytosol)
   Genes: A1YI_RS00650 or A1YI_RS08650

101. 3-hydroxyacyl-CoA ((R)-3-hydroxybutanoyl-CoA), EC 4.2.1.55
   (R)-3-hydroxybutanoyl-CoA(4-) <=> crotonoyl-CoA(4-) + H2O  (cytosol)
   Genes: A1YI_RS22525

102. 3-hydroxyacyl-CoA dehydratase (3-hydroxybutanoyl-CoA), EC 4.2.1.17
   (S)-3-hydroxybutanoyl-CoA(4-) <=> crotonoyl-CoA(4-) + H2O  (cytosol)
   Genes: A1YI_RS08650 or A1YI_RS00650

103. 2-Methylprop-2-enoyl-CoA (2-Methylbut-2-enoyl-CoA), EC 4.2.1.17
   2-methylcrotonoyl-CoA(4-) + H2O <=> (2S,3S)-3-hydroxy-2-methylbutanoyl-CoA(4-)  (cytosol)
   Genes: A1YI_RS00650 or A1YI_RS08650

104. 3-hydroxyacyl-CoA dehydrogenase (2-Methylacetoacetyl-CoA), EC 1.1.1.35
   (2S,3S)-3-hydroxy-2-methylbutanoyl-CoA(4-) + NAD+ <=> 2-methylacetoacetyl-CoA(4-) + H+ + NADH  (cytosol)
   Genes: (unknown gene and (A1YI_RS08650 or A1YI_RS00650)) or (A1YI_RS00650 or A1YI_RS08650)

105. Fatty-Acid- Coenzyme A Ligase (Tetradecanoate), EC 6.2.1.3
   ATP + CoA + tetradecanoate (n-C14:0) => AMP + Diphosphate + Tetradecanoyl-CoA (n-C14:0CoA)  (cytosol)
   Genes: A1YI_RS12000 or WP_001295492.1

106. C160 Fatty Acid Activation, EC 6.2.1.3
   ATP + CoA + Hexadecanoate (n-C16:0) => AMP + Palmitoyl-CoA (n-C16:0CoA) + Diphosphate  (cytosol)
   Genes: A1YI_RS12000 or WP_001295492.1

107. Fatty-Acid- Coenzyme A Ligase (Hexadecenoate)
   ATP + CoA + Hexadecenoate (n-C16:1) <=> AMP + Hexadecenoyl-CoA (n-C16:1CoA) + Diphosphate  (cytosol)
   Genes: WP_001295492.1 or A1YI_RS12000

108. C180 Fatty Acid Activation, EC 6.2.1.3
   ATP + CoA + octadecanoate (n-C18:0) => AMP + Diphosphate + Stearoyl-CoA (n-C18:0CoA)  (cytosol)
   Genes: A1YI_RS12000 or WP_001295492.1

109. C181 Fatty Acid Activation, EC 6.2.1.3
   ATP + CoA + octadecenoate (n-C18:1) => AMP + Octadecenoyl-CoA (n-C18:1CoA) + Diphosphate  (cytosol)
   Genes: WP_001295492.1 or A1YI_RS12000

110. fatty-acid--CoA ligase (ANTEISO15), EC 6.2.1.3
   ATP + CoA + Fatty acid (Anteiso-C15:0) <=> fa4coa,Anteiso-C15:0 CoA Anteisopentadecanoyl-CoA + AMP + Diphosphate  (cytosol)
   Genes: A1YI_RS12000 or WP_001295492.1

111. fatty-acid--CoA ligase (ANTEISO17), EC 6.2.1.3
   ATP + CoA + Fatty acid (Anteiso-C17:0) <=> fa12coa,Anteiso-C17:0 CoA Anteisoheptadecanoyl-CoA + AMP + Diphosphate  (cytosol)
   Genes: WP_001295492.1 or A1YI_RS12000

112. fatty-acid--CoA ligase (ISO14), EC 6.2.1.3
   ATP + CoA + Fatty acid (Iso-C14:0) <=> AMP + fa1coa,Iso-C14:0 CoA Isotetradecanoyl-CoA + Diphosphate  (cytosol)
   Genes: A1YI_RS12000 or WP_001295492.1

113. fatty-acid--CoA ligase (ISO15), EC 6.2.1.3
   ATP + CoA + Fatty acid (Iso-C15:0) <=> AMP + fa3coa,Iso-C15:0 CoA Isopentadecanoyl-CoA + Diphosphate  (cytosol)
   Genes: WP_001295492.1 or A1YI_RS12000

114. fatty-acid--CoA ligase (ISO16), EC 6.2.1.3
   ATP + CoA + Fatty acid (iso-C16:0) <=> AMP + fa6coa,Iso-C16:0 CoA Isohexadecanoyl-CoA + Diphosphate  (cytosol)
   Genes: WP_001295492.1 or A1YI_RS12000

115. fatty-acid--CoA ligase (ISO17), EC 6.2.1.3
   ATP + CoA + Fatty acid (Iso-C17:0) <=> AMP + fa11coa, Iso-C17:0 CoA Isoheptadecanoyl-CoA + Diphosphate  (cytosol)
   Genes: WP_001295492.1 or A1YI_RS12000

116. 3-hydroxyacyl-CoA dehydrogenase (acetoacetyl-CoA), EC 1.1.1.35
   Acetoacetyl-CoA + H+ + NADH <=> (S)-3-hydroxybutanoyl-CoA(4-) + NAD+  (cytosol)
   Genes: (unknown gene and (A1YI_RS08650 or A1YI_RS00650)) or (A1YI_RS00650 or A1YI_RS08650)

117. 3-hydroxyacyl-CoA dehydrogenase (3-oxohexanoyl-CoA), EC 1.1.1.35
   3-Oxohexanoyl-CoA + H+ + NADH <=> (S)-3-Hydroxyhexanoyl-CoA + NAD+  (cytosol)
   Genes: (unknown gene and (A1YI_RS08650 or A1YI_RS00650)) or (A1YI_RS00650 or A1YI_RS08650)

118. 3-hydroxyacyl-CoA dehydrogenase (3-oxooctanoyl-CoA), EC 1.1.1.35
   3-Oxooctanoyl-CoA + H+ + NADH <=> (S)-3-Hydroxyoctanoyl-CoA + NAD+  (cytosol)
   Genes: (unknown gene and (A1YI_RS08650 or A1YI_RS00650)) or (A1YI_RS08650 or A1YI_RS00650)

119. 3-hydroxyacyl-CoA dehydratase (3-hydroxyoctanoyl-CoA), EC 4.2.1.17
   (S)-3-Hydroxyoctanoyl-CoA <=> H2O + trans-Oct-2-enoyl-CoA  (cytosol)
   Genes: A1YI_RS08650 or A1YI_RS00650

120. 3-hydroxyacyl-CoA dehydrogenase (3-oxodecanoyl-CoA), EC 1.1.1.35
   3-Oxodecanoyl-CoA + H+ + NADH <=> (S)-3-Hydroxydecanoyl-CoA + NAD+  (cytosol)
   Genes: ((A1YI_RS00650 or A1YI_RS08650) and unknown gene) or (A1YI_RS00650 or A1YI_RS08650)

121. 3-hydroxyacyl-CoA dehydratase (3-hydroxydecanoyl-CoA), EC 4.2.1.17
   (S)-3-Hydroxydecanoyl-CoA <=> trans-Dec-2-enoyl-CoA + H2O  (cytosol)
   Genes: A1YI_RS08650 or A1YI_RS00650

122. 3-hydroxyacyl-CoA dehydrogenase (3-oxododecanoyl-CoA), EC 1.1.1.35
   3-Oxododecanoyl-CoA + H+ + NADH <=> (S)-3-Hydroxydodecanoyl-CoA + NAD+  (cytosol)
   Genes: (unknown gene and (A1YI_RS08650 or A1YI_RS00650)) or (A1YI_RS08650 or A1YI_RS00650)

123. 3-hydroxyacyl-CoA dehydratase (3-hydroxydodecanoyl-CoA), EC 4.2.1.17
   (S)-3-Hydroxydodecanoyl-CoA <=> trans-Dodec-2-enoyl-CoA + H2O  (cytosol)
   Genes: A1YI_RS00650 or A1YI_RS08650

124. 3-hydroxyacyl-CoA dehydrogenase (3-oxotetradecanoyl-CoA), EC 1.1.1.35
   3-Oxotetradecanoyl-CoA + H+ + NADH <=> (S)-3-Hydroxytetradecanoyl-CoA + NAD+  (cytosol)
   Genes: ((A1YI_RS00650 or A1YI_RS08650) and unknown gene) or (A1YI_RS00650 or A1YI_RS08650)

125. 3-hydroxyacyl-CoA dehydratase (3-hydroxytetradecanoyl-CoA), EC 4.2.1.17
   (S)-3-Hydroxytetradecanoyl-CoA <=> H2O + trans-Tetradec-2-enoyl-CoA  (cytosol)
   Genes: A1YI_RS08650 or A1YI_RS00650

126. 3-hydroxyacyl-CoA dehydrogenase (3-oxohexadecanoyl-CoA), EC 1.1.1.35
   3-oxopalmitoyl-CoA(4-) + H+ + NADH <=> (S)-3-Hydroxyhexadecanoyl-CoA + NAD+  (cytosol)
   Genes: ((A1YI_RS00650 or A1YI_RS08650) and unknown gene) or (A1YI_RS00650 or A1YI_RS08650)

127. 3-hydroxyacyl-CoA dehydratase (3-hydroxyhexadecanoyl-CoA), EC 4.2.1.17
   (S)-3-Hydroxyhexadecanoyl-CoA <=> H2O + trans-Hexadec-2-enoyl-CoA  (cytosol)
   Genes: A1YI_RS00650 or A1YI_RS08650

128. 3-hydroxyadipyl-CoA dehydrogenase (NADH), EC 1.1.1.35
   (3S)-3-Hydroxyadipyl-CoA + NAD+ => H+ + NADH + 3-Oxoadipyl-CoA  (cytosol)
   Genes: (unknown gene and (A1YI_RS00650 or A1YI_RS08650)) or (A1YI_RS00650 or A1YI_RS08650)

129. Palmitoyl Coenzyme A Hydrolase
   docosanoylcoa + H2O <=> CoA + Behenic acid + H+  (cytosol)
   Genes: A1YI_RS19815 or A1YI_RS09590

130. Palmitoyl Coenzyme A Hydrolase, EC 3.1.2.2
   H2O + tetracosanoyl-CoA (n-C24:0CoA) <=> CoA + H+ + lignocerate  (cytosol)
   Genes: A1YI_RS09590 or A1YI_RS19815

131. RE3237
   H2O + nervonyl coenzyme A <=> CoA + H+ + nervonate  (cytosol)
   Genes: A1YI_RS19815 or A1YI_RS09590

132. RE3238
   11-cis-eicosenoyl-CoA + H2O <=> Eicosenoic acid + CoA + H+  (cytosol)
   Genes: A1YI_RS19815 or A1YI_RS09590

133. RE3239
   cis-13-docosenoyl-CoA + H2O <=> CoA + docosenoic acid (C22:1) + H+  (cytosol)
   Genes: A1YI_RS09590 or A1YI_RS19815

Genes: A1YI_RS16010, A1YI_RS22515, A1YI_RS16000, A1YI_RS16020, A1YI_RS08735, A1YI_RS14425, A1YI_RS08650, A1YI_RS00650, A1YI_RS22525, A1YI_RS12000, WP_001295492.1, A1YI_RS19815, A1YI_RS09590

Subsystem: Fatty acid synthesis